Cardiolipin Biosynthesis CL(22:6(4Z,7Z,10Z,13Z,16Z,19Z)/22:6(4Z,7Z,10Z,13Z,16Z,19Z)/22:5(7Z,10Z,13Z,16Z,19Z)/22:5(4Z,7Z,10Z,13Z,16Z)) (SMP0344986)

Organism: Mus musculus
Category: Metabolite Pathway / Metabolic

Summary:
Cardiolipin (CL) is an important component of the inner mitochondrial membrane where it constitutes about 20% of the total lipid composition. It is essential for the optimal function of numerous enzymes that are involved in mitochondrial energy metabolism (Wikipedia). Cardiolipin biosynthesis occurs mainly in the mitochondria, but there also exists an alternative synthesis route for CDP-diacylglycerol that takes place in the endoplasmic reticulum. This second route may supplement this pathway. All membrane-localized enzymes are coloured dark green in the image. First, dihydroxyacetone phosphate (or glycerone phosphate) from glycolysis is used by the cytosolic enzyme glycerol-3-phosphate dehydrogenase [NAD(+)] to synthesize sn-glycerol 3-phosphate. Second, the mitochondrial outer membrane enzyme glycerol-3-phosphate acyltransferase esterifies an acyl-group to the sn-1 position of sn-glycerol 3-phosphate to form 1-acyl-sn-glycerol 3-phosphate (lysophosphatidic acid or LPA). Third, the enzyme 1-acyl-sn-glycerol-3-phosphate acyltransferase converts LPA into phosphatidic acid (PA or 1,2-diacyl-sn-glycerol 3-phosphate) by esterifying an acyl-group to the sn-2 position of the glycerol backbone. PA is then transferred to the inner mitochondrial membrane to continue cardiolipin synthesis. Fourth, magnesium-dependent phosphatidate cytidylyltransferase catalyzes the conversion of PA into CDP-diacylglycerol. Fifth, CDP-diacylglycerol--glycerol-3-phosphate 3-phosphatidyltransferase synthesizes phosphatidylglycerophosphate (PGP). Sixth, phosphatidylglycerophosphatase and protein-tyrosine phosphatase dephosphorylates PGP to form phosphatidylglycerol (PG). Last, cardiolipin synthase catalyzes the synthesis of cardiolipin by transferring a phosphatidyl group from a second CDP-diacylglycerol to PG. It requires a divalent metal cation cofactor.

References:
PMID 3027100, PMID 3755721, PMID 3015943, PMID 1721057, PMID 16682971, PMID 16141072